# Biosynthesis of nucleotide sugars - Burkholderia pseudomallei TSV202
KEGG pathway but01250
Organism: Burkholderia pseudomallei TSV202 (Prokaryotes > Bacteria > Betaproteobacteria > Burkholderia)
Genes are placed on KEGG's reference pathway by orthology. The organism may not use every step.
Class: Pathway map

UDP-MurNAc biosynthesis, Fru-6P => UDP-MurNAc (module M00995, complete in this genome)
Step 1: D-Fructose 6-phosphate => D-Glucosamine 6-phosphate. L-Glutamine + D-Fructose 6-phosphate <=> L-Glutamate + D-Glucosamine 6-phosphate (R00768, EC 2.6.1.16). Catalysed by glutamine---fructose-6-phosphate transaminase (isomerizing): glmS (X994_1355), X994_2199, glmS (X994_2384), glmS (X994_5077).
Step 2: D-Glucosamine 6-phosphate => alpha-D-Glucosamine 1-phosphate. alpha-D-Glucosamine 1-phosphate <=> D-Glucosamine 6-phosphate (R02060, EC 5.4.2.10). Catalysed by phosphoglucosamine mutase: glmM (X994_1306).
Step 3: alpha-D-Glucosamine 1-phosphate => N-Acetyl-alpha-D-glucosamine 1-phosphate. Acetyl-CoA + alpha-D-Glucosamine 1-phosphate <=> CoA + N-Acetyl-alpha-D-glucosamine 1-phosphate (R05332, EC 2.3.1.157). Catalysed by bifunctional UDP-N-acetylglucosamine pyrophosphorylase / glucosamine-1-phosphate N-acetyltransferase: glmU (X994_2383).
Step 4: N-Acetyl-alpha-D-glucosamine 1-phosphate => UDP-N-acetyl-alpha-D-glucosamine. UTP + N-Acetyl-alpha-D-glucosamine 1-phosphate <=> Diphosphate + UDP-N-acetyl-alpha-D-glucosamine (R00416, EC 2.7.7.23). Catalysed by bifunctional UDP-N-acetylglucosamine pyrophosphorylase / glucosamine-1-phosphate N-acetyltransferase: glmU.
Step 5: UDP-N-acetyl-alpha-D-glucosamine => UDP-N-acetyl-3-(1-carboxyvinyl)-D-glucosamine. Phosphoenolpyruvate + UDP-N-acetyl-alpha-D-glucosamine <=> UDP-N-acetyl-3-(1-carboxyvinyl)-D-glucosamine + Orthophosphate (R00660, EC 2.5.1.7). Catalysed by UDP-N-acetylglucosamine 1-carboxyvinyltransferase: murA (X994_2993), X994_6135.
Step 6: UDP-N-acetyl-3-(1-carboxyvinyl)-D-glucosamine => UDP-N-acetylmuramate. UDP-N-acetylmuramate + NAD+ <=> UDP-N-acetyl-3-(1-carboxyvinyl)-D-glucosamine + NADH + H+ (R03191, EC 1.3.1.98). Catalysed by UDP-N-acetylmuramate dehydrogenase: murB (X994_1868). Alternatively: UDP-N-acetylmuramate + NADP+ <=> UDP-N-acetyl-3-(1-carboxyvinyl)-D-glucosamine + NADPH + H+ (R03192, EC 1.3.1.98). Catalysed by UDP-N-acetylmuramate dehydrogenase: murB.

ADP-LDmanHep biosynthesis, sedoheptulose-7P => ADP-LDmanHep (module M00064, complete in this genome)
Step 1: Sedoheptulose 7-phosphate <=> D-glycero-beta-D-manno-Heptose 7-phosphate (R05645, EC 5.3.1.28). Catalysed by D-sedoheptulose 7-phosphate isomerase: X994_2860, gmhA (X994_3361).
Step 2: D-glycero-beta-D-manno-Heptose 7-phosphate => D-glycero-beta-D-manno-Heptose 1,7-bisphosphate. ATP + D-glycero-beta-D-manno-Heptose 7-phosphate <=> ADP + D-glycero-beta-D-manno-Heptose 1,7-bisphosphate (R05646, EC 2.7.1.167). Catalysed by D-glycero-beta-D-manno-heptose-7-phosphate kinase: rfaE1 (X994_3639).
Step 3: D-glycero-beta-D-manno-Heptose 1,7-bisphosphate => D-glycero-beta-D-manno-Heptose 1-phosphate. D-glycero-beta-D-manno-Heptose 1,7-bisphosphate + H2O <=> D-glycero-beta-D-manno-Heptose 1-phosphate + Orthophosphate (R05647, EC 3.1.3.82). Catalysed by D-glycero-D-manno-heptose 1,7-bisphosphate phosphatase: X994_2049, gmhB (X994_3363), X994_4795.
Step 4: D-glycero-beta-D-manno-Heptose 1-phosphate => ADP-D-glycero-beta-D-manno-heptose. ATP + D-glycero-beta-D-manno-Heptose 1-phosphate <=> Diphosphate + ADP-D-glycero-beta-D-manno-heptose (R05644, EC 2.7.7.70). Catalysed by D-glycero-beta-D-manno-heptose 1-phosphate adenylyltransferase: rfaE2 (X994_2302).
Step 5: ADP-D-glycero-beta-D-manno-heptose <=> ADP-L-glycero-beta-D-manno-heptose (R05176, EC 5.1.3.20). Catalysed by ADP-L-glycero-D-manno-heptose 6-epimerase: rfaD (X994_3640).

GDP-D-Rha4N biosynthesis, Fru-6P => GDP-D-Rha4N (module M01006, complete in this genome)
Step 1: D-Fructose 6-phosphate <=> D-Mannose 6-phosphate. D-Mannose 6-phosphate <=> D-Fructose 6-phosphate (R00772, EC 5.3.1.8). Catalysed by mannose-1-phosphate guanylyltransferase / mannose-6-phosphate isomerase: X994_2110, X994_3346, X994_5264.
Step 2: D-Mannose 6-phosphate <=> D-Mannose 1-phosphate (R01818, EC 5.4.2.8). Catalysed by phosphomannomutase / phosphoglucomutase: X994_3493.
Step 3: D-Mannose 1-phosphate => GDP-mannose. GTP + D-Mannose 1-phosphate <=> Diphosphate + GDP-mannose (R00885, EC 2.7.7.13). Catalysed by mannose-1-phosphate guanylyltransferase / mannose-6-phosphate isomerase: X994_2110, X994_3346, X994_5264.
Step 4: GDP-mannose => GDP-4-dehydro-6-deoxy-D-mannose. GDP-mannose <=> GDP-4-dehydro-6-deoxy-D-mannose + H2O (R00888, EC 4.2.1.47). Catalysed by GDPmannose 4,6-dehydratase: gmd (X994_5420).
Step 5: GDP-4-dehydro-6-deoxy-D-mannose => GDP-4-amino-4,6-dideoxy-alpha-D-mannose. GDP-4-amino-4,6-dideoxy-alpha-D-mannose + 2-Oxoglutarate <=> GDP-4-dehydro-6-deoxy-D-mannose + L-Glutamate (R10460, EC 2.6.1.102). Catalysed by perosamine synthetase: X994_4199.

CMP-KDO biosynthesis, ribulose-5P => CMP-KDO (module M00063, complete in this genome)
Step 1: D-Ribulose 5-phosphate => D-Arabinose 5-phosphate. D-Arabinose 5-phosphate <=> D-Ribulose 5-phosphate (R01530, EC 5.3.1.13). Catalysed by arabinose-5-phosphate isomerase: X994_2155, X994_3388.
Step 2: D-Arabinose 5-phosphate => 3-Deoxy-D-manno-octulosonate 8-phosphate. 3-Deoxy-D-manno-octulosonate 8-phosphate + Orthophosphate <=> Phosphoenolpyruvate + D-Arabinose 5-phosphate + H2O (R03254, EC 2.5.1.55). Catalysed by 2-dehydro-3-deoxyphosphooctonate aldolase (KDO 8-P synthase): kdsA (X994_166), kdsA (X994_3386).
Step 3: 3-Deoxy-D-manno-octulosonate 8-phosphate => 3-Deoxy-D-manno-octulosonate. 3-Deoxy-D-manno-octulosonate 8-phosphate + H2O <=> 3-Deoxy-D-manno-octulosonate + Orthophosphate (R03350, EC 3.1.3.45). Catalysed by 3-deoxy-D-manno-octulosonate 8-phosphate phosphatase (KDO 8-P phosphatase): X994_2156, X994_3387.
Step 4: 3-Deoxy-D-manno-octulosonate => CMP-3-deoxy-D-manno-octulosonate. CTP + 3-Deoxy-D-manno-octulosonate <=> Diphosphate + CMP-3-deoxy-D-manno-octulosonate (R03351, EC 2.7.7.38). Catalysed by 3-deoxy-manno-octulosonate cytidylyltransferase (CMP-KDO synthetase): kdsB (X994_1860).

dTDP-L-Rha biosynthesis, Glc-1P => dTDP-L-Rha (module M00793, complete in this genome)
Step 1: D-Glucose 1-phosphate => dTDP-glucose. dTTP + D-Glucose 1-phosphate <=> Diphosphate + dTDP-glucose (R02328, EC 2.7.7.24). Catalysed by glucose-1-phosphate thymidylyltransferase: rfbA (X994_3474).
Step 2: dTDP-glucose => dTDP-4-oxo-6-deoxy-D-glucose. dTDP-glucose <=> dTDP-4-oxo-6-deoxy-D-glucose + H2O (R06513, EC 4.2.1.46). Catalysed by dTDP-glucose 4,6-dehydratase: rfbB (X994_3473).
Step 3: dTDP-4-oxo-6-deoxy-D-glucose <=> dTDP-4-dehydro-beta-L-rhamnose (R06514, EC 5.1.3.13). Catalysed by dTDP-4-dehydrorhamnose 3,5-epimerase: rfbC (X994_3475).
Step 4: dTDP-4-dehydro-beta-L-rhamnose => dTDP-L-rhamnose. dTDP-L-rhamnose + NADP+ <=> dTDP-4-dehydro-beta-L-rhamnose + NADPH + H+ (R02777, EC 1.1.1.133). Catalysed by dTDP-4-dehydrorhamnose reductase: rfbD (X994_3476).

GDP-DDmanHep biosynthesis, sedoheptulose-7P => GDP-DDmanHep (module M01028, complete in this genome)
Step 1: Sedoheptulose 7-phosphate <=> D-glycero-alpha-D-manno-Heptose 7-phosphate (R09769, EC 5.3.1.28). Catalysed by D-sedoheptulose 7-phosphate isomerase: X994_2860, gmhA.
Step 2: D-glycero-alpha-D-manno-Heptose 7-phosphate => D-glycero-alpha-D-manno-Heptose 1,7-bisphosphate. D-glycero-alpha-D-manno-Heptose 7-phosphate + ATP <=> D-glycero-alpha-D-manno-Heptose 1,7-bisphosphate + ADP (R09770, EC 2.7.1.168). Catalysed by D-glycero-alpha-D-manno-heptose-7-phosphate kinase: X994_3360.
Step 3: D-glycero-alpha-D-manno-Heptose 1,7-bisphosphate => D-glycero-alpha-D-manno-Heptose 1-phosphate. D-glycero-alpha-D-manno-Heptose 1,7-bisphosphate + H2O <=> D-glycero-alpha-D-manno-Heptose 1-phosphate + Orthophosphate (R09771, EC 3.1.3.83). Catalysed by D-glycero-D-manno-heptose 1,7-bisphosphate phosphatase: X994_2049, gmhB, X994_4795.
Step 4: D-glycero-alpha-D-manno-Heptose 1-phosphate => GDP-D-glycero-alpha-D-manno-heptose. D-glycero-alpha-D-manno-Heptose 1-phosphate + GTP <=> GDP-D-glycero-alpha-D-manno-heptose + Diphosphate (R09772, EC 2.7.7.71). Catalysed by D-glycero-alpha-D-manno-heptose 1-phosphate guanylyltransferase: X994_3362.

UDP-MurNAc biosynthesis, anhMurNAc => UDP-MurNAc (module M00996, complete in this genome)
Step 1: 1,6-Anhydro-N-acetyl-beta-muramate => N-Acetylmuramic acid 6-phosphate. ATP + 1,6-Anhydro-N-acetyl-beta-muramate + H2O <=> ADP + N-Acetylmuramic acid 6-phosphate (R12755, EC 2.7.1.170). Catalysed by anhydro-N-acetylmuramic acid kinase: X994_3249.
Step 2: N-Acetylmuramic acid 6-phosphate => N-Acetylmuramate. N-Acetylmuramic acid 6-phosphate + H2O <=> N-Acetylmuramate + Orthophosphate (R11785, EC 3.1.3.105). Catalysed by N-acetyl-D-muramate 6-phosphate phosphatase: gph (X994_3625).
Step 3: N-Acetylmuramate => N-Acetylmuramic acid alpha-1-phosphate. N-Acetylmuramate + ATP <=> N-Acetylmuramic acid alpha-1-phosphate + ADP (R11024, EC 2.7.1.221). Catalysed by N-acetylmuramate 1-kinase: X994_2058.
Step 4: N-Acetylmuramic acid alpha-1-phosphate => UDP-N-acetylmuramate. N-Acetylmuramic acid alpha-1-phosphate + UTP <=> UDP-N-acetylmuramate + Diphosphate (R11025, EC 2.7.7.99). Catalysed by N-acetyl-alpha-D-muramate 1-phosphate uridylyltransferase: X994_2059.

UDP-Glc biosynthesis, Glc => UDP-Glc (module M00549, complete in this genome)
Step 1: alpha-D-Glucose => alpha-D-Glucose 6-phosphate. ATP + alpha-D-Glucose <=> ADP + alpha-D-Glucose 6-phosphate (R01786, EC 2.7.1.2). Catalysed by glucokinase: glk (X994_3546).
Step 2: alpha-D-Glucose 6-phosphate => D-Glucose 1-phosphate. D-Glucose 1-phosphate <=> alpha-D-Glucose 6-phosphate (R00959, EC 5.4.2.2). Catalysed by phosphomannomutase / phosphoglucomutase: X994_3493.
Step 3: D-Glucose 1-phosphate => UDP-glucose. UTP + D-Glucose 1-phosphate <=> Diphosphate + UDP-glucose (R00289, EC 2.7.7.9). Catalysed by UTP--glucose-1-phosphate uridylyltransferase: galU (X994_1160), galU (X994_3389), galU (X994_5427).

GDP-D-Rha biosynthesis, GDP-Man => GDP-D-Rha (module M01018, complete in this genome)
Step 1: GDP-mannose => GDP-4-dehydro-6-deoxy-D-mannose. Reaction R00888 (gmd), as in step 4 of module M01006.
Step 2: GDP-4-dehydro-6-deoxy-D-mannose => GDP-6-deoxy-D-mannose. GDP-6-deoxy-D-mannose + NAD+ <=> GDP-4-dehydro-6-deoxy-D-mannose + NADH + H+ (R03397, EC 1.1.1.281). Catalysed by GDP-4-dehydro-6-deoxy-D-mannose reductase: X994_3359. Alternatively: GDP-6-deoxy-D-mannose + NADP+ <=> GDP-4-dehydro-6-deoxy-D-mannose + NADPH + H+ (R03399, EC 1.1.1.281). Catalysed by GDP-4-dehydro-6-deoxy-D-mannose reductase: X994_3359.

GDP-6-deoxy-Tal biosynthesis, GDP-Man => GDP-6-deoxy-Tal (module M01019, complete in this genome)
Step 1: GDP-mannose => GDP-4-dehydro-6-deoxy-D-mannose. Reaction R00888 (gmd), as in step 4 of module M01006.
Step 2: GDP-4-dehydro-6-deoxy-D-mannose => GDP-6-deoxy-D-talose. GDP-6-deoxy-D-talose + NAD+ <=> GDP-4-dehydro-6-deoxy-D-mannose + NADH + H+ (R03396, EC 1.1.1.135). Catalysed by GDP-6-deoxy-D-talose 4-dehydrogenase: X994_5418. Alternatively: GDP-6-deoxy-D-talose + NADP+ <=> GDP-4-dehydro-6-deoxy-D-mannose + NADPH + H+ (R03398, EC 1.1.1.135). Catalysed by GDP-6-deoxy-D-talose 4-dehydrogenase: X994_5418.

CDP-Tyv biosynthesis, Glc-1P => CDP-Par => CDP-Tyv (module M01029, partly present)
Step 1: D-Glucose 1-phosphate => CDP-glucose. CTP + D-Glucose 1-phosphate <=> Diphosphate + CDP-glucose (R00956, EC 2.7.7.33). Catalysed by glucose-1-phosphate cytidylyltransferase: rfbF (X994_4202).
Step 2: CDP-glucose => CDP-4-dehydro-6-deoxy-D-glucose. CDP-glucose <=> CDP-4-dehydro-6-deoxy-D-glucose + H2O (R02426, EC 4.2.1.45). Catalysed by CDP-glucose 4,6-dehydratase: rfbG (X994_4201).
Step 3: CDP-4-dehydro-6-deoxy-D-glucose => CDP-4-dehydro-3,6-dideoxy-D-glucose. CDP-4-dehydro-3,6-dideoxy-D-glucose + NAD+ + H2O <=> CDP-4-dehydro-6-deoxy-D-glucose + NADH + H+ (R03391, EC 1.17.1.1). Catalysed by CDP-4-dehydro-6-deoxyglucose reductase, E3: X994_1804, X994_3856; CDP-4-dehydro-6-deoxyglucose reductase, E1: ddhC (X994_4200). Alternatively: CDP-4-dehydro-3,6-dideoxy-D-glucose + NADP+ + H2O <=> CDP-4-dehydro-6-deoxy-D-glucose + NADPH + H+ (R03392, EC 1.17.1.1). Catalysed by CDP-4-dehydro-6-deoxyglucose reductase, E3: X994_1804, X994_3856; CDP-4-dehydro-6-deoxyglucose reductase, E1: ddhC.
Step 4: CDP-4-dehydro-3,6-dideoxy-D-glucose => CDP-3,6-dideoxy-D-glucose. Reaction R04265. No gene is listed for this step.
Step 5: CDP-3,6-dideoxy-D-glucose => CDP-3,6-dideoxy-D-mannose. Reaction R04266. No gene is listed for this step.

UDP-Xyl/L-Ara biosynthesis, UDP-Glc => UDP-Xyl => UDP-L-Ala (module M00997, partly present)
Step 1: UDP-glucose => UDP-glucuronate. UDP-glucose + H2O + 2 NAD+ <=> UDP-glucuronate + 2 NADH + 2 H+ (R00286, EC 1.1.1.22). Catalysed by UDPglucose 6-dehydrogenase: X994_3638, X994_5266.
Step 2: UDP-glucuronate => UDP-D-xylose. UDP-glucuronate <=> UDP-D-xylose + CO2 (R01384, EC 4.1.1.35). Catalysed by UDP-glucuronate decarboxylase: X994_4806.
Step 3: UDP-D-xylose <=> UDP-L-arabinose. Reaction R01473. No gene is listed for this step.

Further reactions
- dTDP-4-oxo-6-deoxy-D-glucose => dTDP-4-amino-4,6-dideoxy-D-glucose. dTDP-4-amino-4,6-dideoxy-D-glucose + 2-Oxoglutarate <=> dTDP-4-oxo-6-deoxy-D-glucose + L-Glutamate (R02773, EC 2.6.1.33). Catalysed by dTDP-4-amino-4,6-dideoxy-D-glucose transaminase: X994_2810.
- UDP-N-acetyl-alpha-D-glucosamine <=> UDP-N-acetyl-D-mannosamine (R00420, EC 5.1.3.14). Catalysed by UDP-N-acetylglucosamine 2-epimerase (non-hydrolysing): X994_5070.
- UDP-glucose <=> UDP-alpha-D-galactose (R00291, EC 5.1.3.2). Catalysed by UDP-glucose 4-epimerase: galE (X994_3489).
- dTDP-6-deoxy-beta-L-talose <=> dTDP-L-rhamnose (R10279, EC 5.1.3.25). Catalysed by dTDP-L-rhamnose 4-epimerase: X994_3480.
- alpha-D-Glucose 6-phosphate <=> D-Fructose 6-phosphate (R13199, EC 5.3.1.9). Catalysed by glucose-6-phosphate isomerase: X994_544.
- N-Acetyl-D-glucosamine => N-Acetyl-alpha-D-glucosamine 1-phosphate. N-Acetyl-D-glucosamine + ATP <=> N-Acetyl-alpha-D-glucosamine 1-phosphate + ADP (R08968, EC 2.7.1.162, 2.7.1.-). Catalysed by N-acetylmuramate 1-kinase: X994_2058.
- D-Fructose => D-Fructose 6-phosphate. ATP + D-Fructose <=> ADP + D-Fructose 6-phosphate (R00760, EC 2.7.1.4). Catalysed by fructokinase: X994_1909, X994_2376.

Modules complete in this genome
- CMP-KDO biosynthesis, ribulose-5P => CMP-KDO (M00063)
- ADP-LDmanHep biosynthesis, sedoheptulose-7P => ADP-LDmanHep (M00064)
- UDP-Glc biosynthesis, Glc => UDP-Glc (M00549)
- dTDP-L-Rha biosynthesis, Glc-1P => dTDP-L-Rha (M00793)
- UDP-GlcNAc biosynthesis, prokaryotes, Fru-6P => UDP-GlcNAc (M00909)
- UDP-MurNAc biosynthesis, Fru-6P => UDP-MurNAc (M00995)
- GDP-DDmanHep biosynthesis, sedoheptulose-7P => GDP-DDmanHep (M01028)
- GDP-D-Rha4N biosynthesis, Fru-6P => GDP-D-Rha4N (M01006)
- UDP-MurNAc biosynthesis, anhMurNAc => UDP-MurNAc (M00996)
- GDP-Man biosynthesis, Fru-6P => GDP-Man (M01000)
- GDP-D-Rha biosynthesis, GDP-Man => GDP-D-Rha (M01018)
- GDP-6-deoxy-Tal biosynthesis, GDP-Man => GDP-6-deoxy-Tal (M01019)
